Selenoamino acid metabolism in Arabidopsis thaliana
Subsystem of Model Exported from COBRA Toolbox (LucianaMartins26/DielModels), a genome-scale metabolic model of Arabidopsis thaliana. It holds 14 reactions and 29 genes.

- Reduced ferredoxin + Selenite -> H2O_c + Oxidized ferredoxin + Selenide in the unknownCompartment3. sulphite reductase (EC 1.8.7.1), encoded by SIR.
- ATP_c + H2O_c + Selenomethionine -> Orthophosphate_c + Pyrophosphate_c + Se-Adenosylselenomethionine in the unknownCompartment3. S-adenosylmethionine synthetase 1 (SAM1) (EC 2.5.1.6), encoded by MAT3 or MTO3.
- ATP_c + Selenate <-> Adenylylselenate + Pyrophosphate_c in the unknownCompartment3. sulfate adenylyltransferase 3 / ATP-sulfurylase 3 (APS3) (EC 2.7.7.4), encoded by APS3 or APS4.
- ATP_c + Adenylylselenate -> 3'-Phosphoadenylylselenate + ADP_c in the unknownCompartment3. Adenylyl sulfate kinase 1 (AKN1) (EC 2.7.1.25), encoded by APK4.
- R + Se-Adenosylselenomethionine -> CH3-R + Se-Adenosylselenohomocysteine in the unknownCompartment3. protein arginine N-methyltransferase family protein (EC 2.1.1.-), encoded by AT1G50000 or PRMT1A or DIM1A or AT3G13180 or PRMT6 or AT3G27180 or PRMT7 or PRMT11 or AT5G57300 or DIM1B.
- H2O_c + Se-Adenosylselenohomocysteine -> Adenosine + Selenohomocysteine in the unknownCompartment3. adenosylhomocysteinase, putative / S-adenosyl-L-homocysteine hydrolase, putative / AdoHcyase, putative (EC 3.3.1.1), encoded by SAHH2.
- H2O_c + Selenocystathionine -> NH3_c + Pyruvate_c + Selenohomocysteine in the unknownCompartment3. cystathionine beta-lyase, chloroplast / beta-cystathionase / cysteine lyase (CBL) (EC 4.4.1.8), no gene assigned.
- O-Acetyl-L-serine + Selenide -> Acetate_c + Selenocysteine in the unknownCompartment3. pyridoxal-5'-phosphate-dependent enzyme, beta family protein (EC 2.5.1.47), encoded by AT1G55880 or OASB or CS26 or CYSD1 or OASA2 or CYSC1 or DES1.
- O-Phosphorylhomoserine + Selenocysteine -> Orthophosphate_c + Selenocystathionine in the unknownCompartment3. cystathionine gamma-synthase, chloroplast / O-succinylhomoserine (Thiol)-lyase (CGS) (EC 2.5.1.48), encoded by MTO1.
- O-Acetylhomoserine + Selenocysteine -> Acetate_c + Selenocystathionine in the unknownCompartment3. cystathionine gamma-synthase, chloroplast / O-succinylhomoserine (Thiol)-lyase (CGS) (EC 2.5.1.48), encoded by MTO1.
- O-Succinylhomoserine + Selenocysteine -> Selenocystathionine + Succinate_c in the unknownCompartment3. cystathionine gamma-synthase, chloroplast / O-succinylhomoserine (Thiol)-lyase (CGS) (EC 2.5.1.48), encoded by MTO1.
- S-Adenosyl-L-methionine + Selenomethionine -> S-Adenosyl-L-homocysteine + Se-Methylselenomethionine in the unknownCompartment3. methionine S-methyltransferase (gb|AAD49574.1) (EC 2.1.1.12), encoded by MMT.
- ATP_c + Selenomethionine + tRNA(Met)_c -> AMP_c + Pyrophosphate_c + Selenomethionyl-tRNA(Met) in the unknownCompartment3. methionyl-tRNA synthetase / methionine--tRNA ligase / MetRS (cpMetRS) (EC 6.1.1.10), encoded by OVA1 or AT4G13780.
- (5-L-Glutamyl)-peptide + Se-Methylselenocysteine -> Peptide + gamma-Glutamyl-Se-methylselenocysteine in the unknownCompartment3. gamma-glutamyltranspeptidase family protein (EC 2.3.2.2), encoded by GGT1.

Genes: SIR, AT1G55880, OASB, CS26, CYSD1, OASA2, CYSC1, DES1, MAT3, MTO3, MMT, OVA1, AT4G13780, APK4, APS3, APS4, GGT1, SAHH2, AT1G50000, PRMT1A, DIM1A, AT3G13180, PRMT6, AT3G27180, PRMT7, PRMT11, AT5G57300, DIM1B, MTO1